One subsystem of Path2Models BMID000000141474, a genome-scale metabolic model of Roseobacter denitrificans (strain ATCC 33942 / OCh 114): 1 reaction and 2 genes.
The model assigns no subsystems; reactions are grouped by the KEGG pathway of their KEGG reaction, so a group may be only a fragment of its pathway. Arrows are two-way because the pipeline did not curate directions.

1. Penicillin amidohydrolase, EC 3.5.1.11
   H2O + penicillin ⇌ 6-aminopenicillanic acid zwitterion + fatty acid anion  (intracellular)
   Genes: RD1_2752 or MetaCyc_GJIZ_2587_MONOMER

Genes: RD1_2752, MetaCyc_GJIZ_2587_MONOMER

Subsystem: Penicillin and cephalosporin biosynthesis